Benzoate degradation - Hydrogenophaga sp. ANAO-22
KEGG pathway hyda00362
Organism: Hydrogenophaga sp. ANAO-22 (Prokaryotes > Bacteria > Betaproteobacteria > Hydrogenophaga)
The steps and any description are KEGG's general ones. This genome's genes are matched to them by orthology.
Class: Metabolism > Xenobiotics biodegradation and metabolism

Benzoate degradation, cyclohexanecarboxylic acid =>pimeloyl-CoA (module M00540, partly present)
(1) Cyclohexane-1-carboxylate => Cyclohexane-1-carbonyl-CoA. Cyclohexane-1-carboxylate + CoA + ATP <=> Cyclohexane-1-carbonyl-CoA + AMP + Diphosphate (R05620, EC 6.2.1.-). Catalysed by cyclohexanecarboxylate-CoA ligase: ABSY19_12135.
(2) Cyclohexane-1-carbonyl-CoA => Cyclohex-1-ene-1-carbonyl-CoA. Reaction R05619. No gene is listed for this step.
(3) Cyclohex-1-ene-1-carbonyl-CoA => 2-Hydroxycyclohexane-1-carbonyl-CoA. Reaction R05600. No gene is listed for this step.
(4) 2-Hydroxycyclohexane-1-carbonyl-CoA => 2-Oxocyclohexane-1-carbonyl-CoA. 2-Hydroxycyclohexane-1-carbonyl-CoA + NAD+ <=> 2-Oxocyclohexane-1-carbonyl-CoA + NADH + H+ (R05582, EC 1.1.1.-). Catalysed by 2-hydroxycyclohexanecarboxyl-CoA dehydrogenase: ABSY19_00470, ABSY19_21270.
(5) 2-Oxocyclohexane-1-carbonyl-CoA => Pimeloyl-CoA. 2-Oxocyclohexane-1-carbonyl-CoA + H2O <=> Pimeloyl-CoA (R05592, EC 3.1.2.-). Catalysed by 2-ketocyclohexanecarboxyl-CoA hydrolase: ABSY19_20925, badI (ABSY19_21265).

Further reactions
* Cyclohexane-1-carboxylate => trans-4-Hydroxycyclohexanecarboxylate. Cyclohexane-1-carboxylate + 2 Reduced ferredoxin + Oxygen + 2 H+ <=> trans-4-Hydroxycyclohexanecarboxylate + 2 Oxidized ferredoxin + H2O (R13327, EC 1.14.15.40). Catalysed by 3-phenylpropionate/trans-cinnamate dioxygenase ferredoxin reductase component: ABSY19_21605; ferredoxin, 2Fe-2S: ABSY19_00490, ABSY19_01130, fdx (ABSY19_01915), ABSY19_21610.
* 2-Hydroxy-2,4-pentadienoate => 4-Hydroxy-2-oxopentanoate. 2-Hydroxy-2,4-pentadienoate + H2O <=> 4-Hydroxy-2-oxopentanoate (R02601, EC 4.2.1.80). Catalysed by 2-keto-4-pentenoate hydratase: ABSY19_07220.
* Benzene-1,2,4-triol => 3-Hydroxy-cis,cis-muconate. Benzene-1,2,4-triol + Oxygen <=> 3-Hydroxy-cis,cis-muconate (R04061, EC 1.13.11.37). Catalysed by hydroxyquinol 1,2-dioxygenase: ABSY19_02055.
* 2-Maleylacetate => 3-Oxoadipate. 3-Oxoadipate + NAD+ <=> 2-Maleylacetate + NADH + H+ (R02988, EC 1.3.1.32). Catalysed by maleylacetate reductase: ABSY19_02075.
* 3-Oxoadipyl-CoA => Succinyl-CoA + Acetyl-CoA. Succinyl-CoA + Acetyl-CoA <=> CoA + 3-Oxoadipyl-CoA (R00829, EC 2.3.1.16, 2.3.1.174). Catalysed by acetyl-CoA acyltransferase: ABSY19_17895, ABSY19_23355, ABSY19_28105; 3-oxoadipyl-CoA thiolase: pcaF (ABSY19_12260), pcaF (ABSY19_19360).
* 2-Maleylacetate => 3-Oxoadipate. 3-Oxoadipate + NADP+ <=> 2-Maleylacetate + NADPH + H+ (R02989, EC 1.3.1.32). Catalysed by maleylacetate reductase: ABSY19_02075.
* 3,4-Dihydroxybenzoate => 3-Carboxy-cis,cis-muconate. 3,4-Dihydroxybenzoate + Oxygen <=> 3-Carboxy-cis,cis-muconate (R01631, EC 1.13.11.3). Catalysed by protocatechuate 3,4-dioxygenase, beta subunit: ABSY19_16435.
* 3-Carboxy-cis,cis-muconate => 2-Carboxy-2,5-dihydro-5-oxofuran-2-acetate. 2-Carboxy-2,5-dihydro-5-oxofuran-2-acetate <=> 3-Carboxy-cis,cis-muconate (R03307, EC 5.5.1.2). Catalysed by 3-carboxy-cis,cis-muconate cycloisomerase: pcaB (ABSY19_10270).
* 2-Carboxy-2,5-dihydro-5-oxofuran-2-acetate <=> 2-Oxo-2,3-dihydrofuran-5-acetate. 2-Carboxy-2,5-dihydro-5-oxofuran-2-acetate <=> 2-Oxo-2,3-dihydrofuran-5-acetate + CO2 (R03470, EC 4.1.1.44). Catalysed by 4-carboxymuconolactone decarboxylase: pcaC (ABSY19_03045).
* 3,4-Dihydroxybenzoate => 4-Carboxy-2-hydroxymuconate semialdehyde. 3,4-Dihydroxybenzoate + Oxygen <=> 4-Carboxy-2-hydroxymuconate semialdehyde (R01632, EC 1.13.11.8). Catalysed by protocatechuate 4,5-dioxygenase, alpha chain: ligA (ABSY19_13260), ligA (ABSY19_24595); protocatechuate 4,5-dioxygenase, beta chain: ABSY19_03000, ABSY19_13265, ABSY19_24600.
* Parapyruvate => Pyruvate. Parapyruvate <=> 2 Pyruvate (R00008, EC 4.1.3.17). Catalysed by 4-hydroxy-4-methyl-2-oxoglutarate aldolase: ABSY19_02260, ABSY19_02980, ABSY19_02985, ABSY19_06910, ligK (ABSY19_24585).
* 4-Hydroxybenzoate <=> 3,4-Dihydroxybenzoate. 4-Hydroxybenzoate + Oxygen + NADPH + H+ <=> 3,4-Dihydroxybenzoate + NADP+ + H2O (R01298, EC 1.14.13.2). Catalysed by p-hydroxybenzoate 3-monooxygenase: pobA (ABSY19_00740), pobA (ABSY19_13255).
* 4-Hydroxybenzoyl-CoA => 4-Hydroxybenzoate. 4-Hydroxybenzoyl-CoA + H2O <=> 4-Hydroxybenzoate + CoA (R01301, EC 3.1.2.23). Catalysed by 4-hydroxybenzoyl-CoA thioesterase: ABSY19_24490.
* Benzoyl-CoA => 2,3-Epoxy-2,3-dihydrobenzoyl-CoA. Benzoyl-CoA + NADPH + H+ + Oxygen <=> 2,3-Epoxy-2,3-dihydrobenzoyl-CoA + NADP+ + H2O (R09555, EC 1.14.13.208). Catalysed by benzoyl-CoA 2,3-epoxidase subunit A: boxA (ABSY19_08110); benzoyl-CoA 2,3-epoxidase subunit B: boxB (ABSY19_08115).
* 2,3-Epoxy-2,3-dihydrobenzoyl-CoA => 3,4-Didehydroadipyl-CoA semialdehyde. 2,3-Epoxy-2,3-dihydrobenzoyl-CoA + 2 H2O <=> 3,4-Didehydroadipyl-CoA semialdehyde + Formate (R09556, EC 4.1.2.44). Catalysed by benzoyl-CoA-dihydrodiol lyase: boxC (ABSY19_08120).
* 3,4-Didehydroadipyl-CoA semialdehyde => 3,4-Didehydroadipyl-CoA. 3,4-Didehydroadipyl-CoA semialdehyde + NADP+ + H2O <=> 3,4-Didehydroadipyl-CoA + NADPH + H+ (R09554, EC 1.2.1.77). Catalysed by 3,4-dehydroadipyl-CoA semialdehyde dehydrogenase: ABSY19_08130.
* Pimeloyl-CoA => 6-Carboxyhex-2-enoyl-CoA. Pimeloyl-CoA + NAD+ <=> 6-Carboxyhex-2-enoyl-CoA + NADH + H+ (R05311, EC 1.3.1.62). Catalysed by pimeloyl-CoA dehydrogenase large subunit: ABSY19_19890; pimeloyl-CoA dehydrogenase small subunit: ABSY19_21080.
* 3-Hydroxypimeloyl-CoA => 3-Oxopimeloyl-CoA. 3-Hydroxypimeloyl-CoA + NAD+ <=> 3-Oxopimeloyl-CoA + NADH + H+ (R05305, EC 1.1.1.35). Catalysed by 3-hydroxyacyl-CoA dehydrogenase / enoyl-CoA hydratase / 3-hydroxybutyryl-CoA epimerase: ABSY19_00250, ABSY19_01235, ABSY19_20875; 3-hydroxyacyl-CoA dehydrogenase: ABSY19_17890, ABSY19_28100.
* 3-Oxopimeloyl-CoA => Glutaryl-CoA. 3-Oxopimeloyl-CoA + CoA <=> Glutaryl-CoA + Acetyl-CoA (R05586, EC 2.3.1.16). Catalysed by acetyl-CoA acyltransferase: ABSY19_17895, ABSY19_23355, ABSY19_28105.
* Glutaryl-CoA => Crotonoyl-CoA. Glutaryl-CoA + Electron-transferring flavoprotein <=> Crotonoyl-CoA + Reduced electron-transferring flavoprotein + CO2 (R02488, EC 1.3.8.6). Catalysed by glutaryl-CoA dehydrogenase: ABSY19_05370.
* Crotonoyl-CoA => (S)-3-Hydroxybutanoyl-CoA. (S)-3-Hydroxybutanoyl-CoA <=> Crotonoyl-CoA + H2O (R03026, EC 4.2.1.17). Catalysed by enoyl-CoA hydratase: ABSY19_00445, ABSY19_12195, ABSY19_17970, ABSY19_18980; 3-hydroxyacyl-CoA dehydrogenase / enoyl-CoA hydratase / 3-hydroxybutyryl-CoA epimerase: ABSY19_00250, ABSY19_01235, ABSY19_20875.
* (S)-3-Hydroxybutanoyl-CoA => Acetoacetyl-CoA. (S)-3-Hydroxybutanoyl-CoA + NADP+ <=> Acetoacetyl-CoA + NADPH + H+ (R01976, EC 1.1.1.157). Catalysed by 3-hydroxybutyryl-CoA dehydrogenase: ABSY19_00440, ABSY19_12110, ABSY19_12115, ABSY19_17700, ABSY19_27695.
* Acetoacetyl-CoA => Acetyl-CoA. 2 Acetyl-CoA <=> CoA + Acetoacetyl-CoA (R00238, EC 2.3.1.16, 2.3.1.9). Catalysed by acetyl-CoA C-acetyltransferase: ABSY19_00255, ABSY19_00455, ABSY19_01085, ABSY19_01230, ABSY19_10870, ABSY19_20880, bktB (ABSY19_22960), ABSY19_24500, ABSY19_24660; acetyl-CoA acyltransferase: ABSY19_17895, ABSY19_23355, ABSY19_28105.
* 4-Methoxybenzoate => 4-Hydroxybenzoate. 4-Methoxybenzoate + Reduced acceptor + Oxygen <=> 4-Hydroxybenzoate + Formaldehyde + Acceptor + H2O (R01306, EC 1.14.99.15). Catalysed by 4-methoxybenzoate monooxygenase (O-demethylating): ABSY19_21615.
* Benzoate => Benzoyl-CoA. ATP + Benzoate + CoA <=> AMP + Diphosphate + Benzoyl-CoA (R01422, EC 6.2.1.25). Catalysed by benzoate-CoA ligase: ABSY19_08135.
* 3-Hydroxybenzoate => 2,5-Dihydroxybenzoate. 3-Hydroxybenzoate + Oxygen + NADH + H+ <=> 2,5-Dihydroxybenzoate + NAD+ + H2O (R02589, EC 1.14.13.24). Catalysed by 3-hydroxybenzoate 6-monooxygenase: ABSY19_15690.
* 2-Hydroxy-2-hydropyrone-4,6-dicarboxylate => 2-Pyrone-4,6-dicarboxylate. 2-Hydroxy-2-hydropyrone-4,6-dicarboxylate + NAD+ <=> 2-Pyrone-4,6-dicarboxylate + NADH + H+ (R04278, EC 1.1.1.312). Catalysed by 2-hydroxy-4-carboxymuconate semialdehyde hemiacetal dehydrogenase: ABSY19_24605.
* 2-Pyrone-4,6-dicarboxylate => (1E)-4-Oxobut-1-ene-1,2,4-tricarboxylate. 2-Pyrone-4,6-dicarboxylate + H2O <=> (1E)-4-Oxobut-1-ene-1,2,4-tricarboxylate (R04277, EC 3.1.1.57). Catalysed by 2-pyrone-4,6-dicarboxylate lactonase: ABSY19_00685, ABSY19_24590.
* (1E)-4-Oxobut-1-ene-1,2,4-tricarboxylate => 4-Carboxy-4-hydroxy-2-oxoadipate. 4-Carboxy-4-hydroxy-2-oxoadipate <=> (1E)-4-Oxobut-1-ene-1,2,4-tricarboxylate + H2O (R04478, EC 4.2.1.83). Catalysed by 4-oxalmesaconate hydratase: ABSY19_03005, ABSY19_24580.
* 4-Carboxy-4-hydroxy-2-oxoadipate <=> Oxaloacetate + Pyruvate (R00350, EC 4.1.3.17). Catalysed by 4-hydroxy-4-methyl-2-oxoglutarate aldolase: ABSY19_02260, ABSY19_02980, ABSY19_02985, ABSY19_06910, ligK.
* 2-Hydroxy-2-hydropyrone-4,6-dicarboxylate => 2-Pyrone-4,6-dicarboxylate. 2-Hydroxy-2-hydropyrone-4,6-dicarboxylate + NADP+ <=> 2-Pyrone-4,6-dicarboxylate + NADPH + H+ (R04279, EC 1.1.1.312). Catalysed by 2-hydroxy-4-carboxymuconate semialdehyde hemiacetal dehydrogenase: ABSY19_24605.

Other genes on the map
* ABSY19_02080: 3-oxoacid CoA-transferase subunit
* ABSY19_12250: 3-oxoacid CoA-transferase subunit
* ABSY19_02085: 3-oxoacid CoA-transferase subunit
* ABSY19_12255: 3-oxoacid CoA-transferase subunit
